Limonene and pinene degradation in an organism or community that the file does not name
Subsystem of Oscillatoria_nigro-viridis_PCC_7112_net_KBase_model (jackmeersman/ComputationalBiologyResearch), a genome-scale metabolic model of an organism or community that the file does not name. It holds 3 reactions and 2 genes.
The model file names no subsystems; reactions are grouped by the subsystem or pathway that their identifiers have in BiGG, VMH, KEGG or MetaCyc, so a group may be only a fragment of its pathway.

1. trans-2-Methyl-5-isopropylhexa-2,5-dienal dehydrogenase (rxn04271_c0), EC 1.2.1.-
   H2O + NAD + trans-2-Methyl-5-isopropylhexa-2,5-dienal <-> NADH + 2 H+ + trans-2-Methyl-5-isopropylhexa-2,5-dienoic acid  (cytosol_0)
   Genes: kb|g.26006.CDS.7215

2. cis-2-Methyl-5-isopropylhexa-2,5-dienal dehydrogenase (rxn04270_c0), EC 1.2.1.-
   H2O + NAD + cis-2-Methyl-5-isopropylhexa-2,5-dienal <-> NADH + 2 H+ + cis-2-Methyl-5-isopropylhexa-2,5-dienoic acid  (cytosol_0)
   Genes: kb|g.26006.CDS.7215

3. 3-Isopropylbut-3-enoyl-CoA thioesterase (rxn04278_c0), EC 3.1.2.-
   H2O + 3-Isopropylbut-3-enoyl-CoA <-> CoA + 2 H+ + 3-Isopropylbut-3-enoic acid  (cytosol_0)
   Genes: kb|g.26006.CDS.4855

Genes: kb|g.26006.CDS.7215, kb|g.26006.CDS.4855